iJN1463_naringenin_mod (SBGlab/introduccion_a_FLYCOP): Exchange and demand reactions
Organism: Pseudomonas putida KT2440
251 reactions.

Boundary reactions, cytosol, leaves the system: 5'-deoxyribose; S-Adenosyl-4-methylthio-2-oxobutanoate; C100 Medium chain length aliphatic Polyhydroxyalkanote; C100 Medium chain length phenyl Polyhydroxyalkanoate; C101 Medium chain length aliphatic Polyhydroxyalkanote; C120 Medium chain length Polyhydroxyalkanoate; C121 Medium chain length Polylydroxyalkanoate; C121d5 Medium chain length Polyhydroxyalkanoate; C140 Medium chain length Polylydroxyalkanoate; C141 Medium chain length Polyhydroxyalkanoate; C141 Medium chain length Polyhydroxyalkanoate cis 5; C142 Medium chain length Polyhydroxyalkanoate; C40 Medium chain length aliphatic Polyhydroxyalcanoate; C40 Medium chain length acetylthio Polyhydroxyalkanoate; C40 Medium chain length phenyl Polyhydroxyalkanoate; C50 Medium chain length aliphatic Polyhydroxyalkanoate; C50 Medium chaing length phenyl Polyhydroxyalkanoate; C60 Medium chain length aliphatic Polyhydroxyalkanoate; C60 Medium chain length acetylthio Polyhydroxyalkanoate; C60 Medium chaing length phenyl Polyhydroxyalkanoate; C70 Medium chain length aliphatic Polyhydroxyalkanoate; C70 Medium chain length phenyl Polyhydroxyalkanoate; C80 Medium chain length aliphatic Polyhydroxyalkanoate; C80 Medium chain length phenyl Polyhydroxyalkanoate; C90 Medium chain length aliphatic Polyhydroxyalkanoate; C90 Medium chain length phenyl Polyhydroxyalkanoate; N-acetylmuramate 6-phosphate; Polyphosphate 50; N-Acetyl-D-glucosamine; 1,2-Dioxopropanoic acid; Tripeptide derivated from pqq biosynthesis.
Boundary reactions, extracellular space, leaves the system: 1,2-Diacyl-sn-glycerol (dihexadecanoyl, n-C16:0); 1 3 Diaminopropane; 1 Acyl sn glycerol hexadecanoate; 1 Acyl sn glycerol octadecanoate; 1 Acyl sn glycerol nC181d9; 1 Acyl sn glycerol nC182d9d12; 2,5-diketo-D-gluconate; Meso-2,6-Diaminoheptanedioate; 2-Aminoethylphosphonate; 2-Dehydro-D-gluconate; N 2 methyl 3 5 dinitrophenyl 4 methyl 3 5 dinitroaniline; 3,4-Dihydroxybenzoate; 3,4-Dihydroxy-trans-cinnamate; N N bis 3 5 dinitrotolyl amine; 3 Hydroxy 4 acetylthiobutanoic acid; 3-Methylbutanoic acid; L-Carnosine; Catechol; Cellulose (n=4 repeating units); Chloramphenicol; Carboxymycobactin T (R=8 carbon, final carbon is carboxyl group); Carbon monoxide; Coniferol; Creatine cytosol; Chromite; Creatinine; Cu+; Hydrogen cyanide; D-Cysteine; L-Cysteine; 1 2 Diacyl sn glycerol nC181d9; 1 2 Diacyl sn glycerol nC182d9d12; Decanoate (n-C10:0); 1 4 Diguanidinobutane; Dimmer of D mannuronate; N,N-Dimethylglycine; Dimethyl sulfone; L Ectoine; Enterochelin; Iron(III) chelated carboxymycobactin T (R=8 carbon, final carbon is carboxyl group); Fe(III)dicitrate; Iron III chelated mycobactin T; Ferrypyoverdine; Ferrypyoverdine P putida KT2440 specific; Ferrichrome minus Fe(III); Fe-enterobactin; Generic ferrioxamine-Fe-III; Ferroxamine minus Fe(3); Ferulate; Gallic acid; D-Galactarate; L-Glutamine; L-Glutamate; D-Glyceraldehyde; (R)-Glycerate; Glycol; Glycylglycine; L glycinylserine; Guanidinoacetate; Delta Guanidinovaleric acid; L-Homocysteine; Hexadecenoate (n-C16:1); Homogentisate; L-Histidine; L histidinylglycine; L histidinylhistidine; L-Homoserine; Heptanoate; Hexanoate (n-C6:0); Isocitrate; L-Isoleucine; D-Lactate; L-Lactate; D Leucine; L-Leucine; Leucylleucine; Lipopolysacharide LPS from P putida KT2440; D-Lysine; L-Lysine; M-Xylene; D-Malate; L-Malate; D Mannuronate; Mycobactin T; L-Methionine; S-Methyl-L-methionine; Nonanoate; O methyltoluene; Octanoate (n-C8:0); D-Ornithine; 2-Oxoarginine; P-methyltoluene; Phenylacetaldehyde; Pb2; Phenylethyl alcohol; Pentanesulfonate; D-phenylalanine; L-Phenylalanine; 10 Phenyldecanoic acid; 7 Phenylheptanoic acid; 6 Phenylhexanoic acid; 9 Phenylnonanoic acid; 8 Phenyloctanoic acid; 5 phenylvaleric acid; (R)-Pantothenate; Beta 1 4 glycosidic 1 beta D mannuronic 4L guluronic acid; Beta 1 4 glycosidic 2 beta D mannuronic 3L guluronic acid; Beta 1 4 glycosidic 3 beta D mannuronic 2L guluronic acid; Beta 1 4 glycosidic 4 beta D mannuronic 1L guluronic acid; Prealginate KT2440 beta 1 4 linked copolymers of bL guluronic acid 5 units; D-Proline; L-Proline; L-Prolinylglycine; Pentanoate; Petroselaidic acid; Pyoverdine; Pyoverdine P putida specific; Quinate; D-Ribose; Antimonite; D-Serine; L-Serine; Sulfur dioxide; Triacylglycerol hexadecanoate; Triacylglycerol octadecanoate; Triacylglycerol nC181d9; Triacylglycerol nC182d9d12; Thiocyanate; L-Threonine; Trimmer of D mannuronate; 2 4 6 Trinitrotoluene; Toluene; L-Tryptophan; Tetradecenoate (n-C14:1); Tetracycline; D Tyrosine; L-Tyrosine; Vaccenic acid; D Valine; L-Valine; Vanillin; Vanillate; 4 Hydroxypentanoate; 4 Oxopentanoate; 3-Oxoadipate; Cis 4 Hydroxy D proline; 5-Methylcytosine; 5-Oxoproline; 6 acetylthiohexanoic acid; 6-Hydroxynicotinate.
Boundary reactions, extracellular space, leaves the system: D-Methionine; L-alanine-L-glutamate; N-Carbamoylputrescine; 3 Hydroxy 4Z decenic acid; 3 Hydroxy 4 acetylthiobutanoic acid; 3 Hydroxy 6acetylthiohexanoic acid; 3 hydroxy cis myristol 7 en; 3 hydroxydecanoic acid; 3 Hydroxydodecanoic 5 en acid; 3 Hydroxydodecanoic 6 en acid; 3 Hydroxydodecanoic acid; 3 Hydroxyhexadecanoic acid; 3 hydroxyheptanoic acid; 3 hydroxyhexanoic acid; 3 hydroxynonanoic acid; 3 hydroxyoctanoic acid; 3 Hydroxyphenylbutanoic acid; 3 Hydroxy 10 phenyldecanoic acid; 3 Hydroxy 7 phenylheptanoic acid; 3 Hydroxy 6 phenylhexanoic acid; 3 Hydroxy 9 phenylnonanoic acid; 3 Hydroxy 8 phenyloctanoic acid; 3 Hydroxy 5 phenylpentanoic acic; 3 Hydroxypentanoic acid; 3 hydroxy 5Z 8Z tetradecedienic acid; 3 hydroxy 5Z tetradecenic acid; 3 Hydroxytetradecanoic acid; O-Acetyl-L-serine; R Acetoin; Silver; Agmatine; Beta-Alanine; D-Alanine; L-Alanine; L alaninyltryptophan; Alginate 1 units of acetylated D mannuronate and 4 units ofL guluronate; Alginate 2 units of acetylated D mannuronate and 3 units ofL guluronate; Alginate 3 units of acetylated D mannuronate and 2 units ofL guluronate; Alginate 4 units of acetylated D mannuronate and one unit ofL guluronate; Alginate 5 units of D mannuronate completelly acetylated; Ampicillin; Aerobactin minus Fe3; Aerobactin; D-Arginine; L-Arginine; D Asparagine; L-Asparagine; L-Aspartate; Beta alanylL alanine; Beta alanyl beta alanine; Beta alanylL glycine; Beta alanylL leucine; Beta Alaninamide; Biliverdin cytosol; Malonate.
Boundary reactions, extracellular space, closed by default: D-Glucose.
Boundary reactions, extracellular space, both ways: Tungstate; N Acetylmethionine sulfoximine; N Acetylphosphinothricin; 2 Decanone; 3 Decanone; 4 Decanone; Methionine sulfoximine; 2 Nonanone; L Phosphinothricin; 2 Undecanone; Trans 4 Hydroxycinnamate; Naringenin.
Boundary reactions, cytosol, both ways: Pre existent Polyhydroxyalkanoate granule.
Boundary reactions, cytosol, enters the system: Peptide pqqA from Pseudomonas putida MWTKPAYTDLRIGFEVTMYFANR.